One subsystem of blankName (saracardoso/Metabolic_Models), a genome-scale metabolic model of Homo sapiens: 27 reactions and 12 genes.

1. MAR04160, EC 3.5.4.16
   GTP + H2O -> 6-[(1S,2R)-1,2-dihydroxy-3-triphosphooxypropyl]-7,8-dihydropterin + formate + H+  (cytosol)
   Genes: GCH1
   Evidence: PMID 10727395

2. MAR04163, EC 4.2.3.12
   6-[(1S,2R)-1,2-dihydroxy-3-triphosphooxypropyl]-7,8-dihydropterin -> 6-pyruvoyltetrahydropterin + triphosphate  (cytosol)
   Genes: PTS
   Evidence: PMID 7493990

3. MAR04165, EC 1.1.1.153
   6-pyruvoyltetrahydropterin + 2 H+ + 2 NADPH <-> 2 NADP+ + tetrahydrobiopterin  (cytosol)
   Genes: SPR

4. L-Tryptophan, Tetrahydrobiopterin:Oxygen Oxidoreductase (5-Hydroxylating), EC 1.14.16.4
   O2 + tetrahydrobiopterin + tryptophan -> 5-hydroxy-L-tryptophan + dihydrobiopterin + H2O  (cytosol)
   Genes: TPH1 or TPH2 Closed in the default model.

5. MAR04523, EC 1.5.1.34
   dihydrobiopterin + H+ + NADPH -> NADP+ + tetrahydrobiopterin  (cytosol)
   Genes: QDPR
   Evidence: PMID 7317032 Closed in the default model.

6. MAR08740
   5-methyl-THF + dihydrobiopterin -> 5,10-methylene-THF + H+ + tetrahydrobiopterin  (cytosol) Closed in the default model.

7. MAR04166, EC 1.1.1.153, 1.1.1.220
   6-pyruvoyltetrahydropterin + H+ + NADPH -> 6-lactoyl-5,6,7,8-tetrahydropterin + NADP+  (cytosol)
   Genes: SPR
   Evidence: PMID 1883349, 2511841 Closed in the default model.

8. MAR04167, EC 1.1.1.153
   6-lactoyl-5,6,7,8-tetrahydropterin + H+ + NADPH -> NADP+ + tetrahydrobiopterin  (cytosol)
   Genes: SPR
   Evidence: PMID 1883349 Closed in the default model.

9. MAR04816, EC 3.1.3.1
   6-[(1S,2R)-1,2-dihydroxy-3-triphosphooxypropyl]-7,8-dihydropterin + 3 H2O -> dihydroneopterin + 2 H+ + 3 Pi  (cytosol)
   Genes: ALPL or ALPP or ALPG or ALPI
   Evidence: PMID 1730777 Closed in the default model.

10. MAR04833, EC 3.5.4.16
   2,5-diaminopyrimidine nucleoside triphosphate + formate + H+ -> formamidopyrimidine nucleoside triphosphate + H2O  (cytosol)
   Genes: GCH1
   Evidence: PMID 10727395 Closed in the default model.

11. MAR04162, EC 3.5.4.16
   GTP + H2O -> 6-[(1S,2R)-1,2-dihydroxy-3-triphosphooxypropyl]-7,8-dihydropterin + formate + H+  (nucleus)
   Genes: GCH1
   Evidence: PMID 10727395

12. MAR08738, EC 4.2.3.12
   6-[(1S,2R)-1,2-dihydroxy-3-triphosphooxypropyl]-7,8-dihydropterin -> 6-pyruvoyltetrahydropterin + triphosphate  (nucleus)
   Genes: PTS

13. MAR08739, EC 1.1.1.153
   6-pyruvoyltetrahydropterin + 2 H+ + 2 NADPH -> 2 NADP+ + tetrahydrobiopterin  (nucleus)
   Genes: SPR

14. MAR04834, EC 3.5.4.16
   2,5-diaminopyrimidine nucleoside triphosphate + formate + H+ -> formamidopyrimidine nucleoside triphosphate + H2O  (nucleus)
   Genes: GCH1
   Evidence: PMID 10727395 Closed in the default model.

15. MAR04169, EC 3.5.4.16
   GTP + H2O -> formamidopyrimidine nucleoside triphosphate  (cytosol)
   Genes: GCH1
   Evidence: PMID 10727395 Closed in the default model.

16. MAR04170, EC 3.5.4.16
   GTP + H2O -> formamidopyrimidine nucleoside triphosphate  (nucleus)
   Genes: GCH1
   Evidence: PMID 10727395 Closed in the default model.

17. MAR04539, EC 4.2.1.96
   4alpha-hydroxytetrahydrobiopterin <-> H2O + O2-4a-cyclic-tetrahydrobiopterin  (cytosol)
   Genes: PCBD2 or PCBD1
   Evidence: PMID 10727395, 8921004, 10727395, 10727395, 10727395

18. MAR04541, EC 4.2.1.96
   O2-4a-cyclic-tetrahydrobiopterin <-> quinonoid dihydrobiopterin  (cytosol)
   Genes: PCBD2 or PCBD1

19. MAR04543, EC 4.2.1.96
   4alpha-hydroxytetrahydrobiopterin <-> H2O + quinonoid dihydrobiopterin  (cytosol)
   Genes: PCBD2 or PCBD1
   Evidence: PMID 1988938, 1355046, 10727395

20. MAR04540, EC 4.2.1.96
   4alpha-hydroxytetrahydrobiopterin <-> H2O + O2-4a-cyclic-tetrahydrobiopterin  (nucleus)
   Genes: PCBD2 or PCBD1
   Evidence: PMID 10727395, 8921004, 10727395, 10727395, 10727395

21. MAR04542, EC 4.2.1.96
   O2-4a-cyclic-tetrahydrobiopterin <-> quinonoid dihydrobiopterin  (nucleus)
   Genes: PCBD2 or PCBD1
   Evidence: PMID 8921004

22. MAR04544, EC 4.2.1.96
   4alpha-hydroxytetrahydrobiopterin <-> H2O + quinonoid dihydrobiopterin  (nucleus)
   Genes: PCBD2 or PCBD1
   Evidence: PMID 1988938, 1355046, 10727395

23. MAR04817, EC 3.5.4.16
   2,5-diamino-6-(5-triphosphoryl-3,4-trihydroxy-2-oxopentyl)-amino-4-oxopyrimidine -> 6-[(1S,2R)-1,2-dihydroxy-3-triphosphooxypropyl]-7,8-dihydropterin + H2O  (cytosol)
   Genes: GCH1
   Evidence: PMID 10727395 Closed in the default model.

24. MAR04818, EC 3.5.4.16
   2,5-diamino-6-(5-triphosphoryl-3,4-trihydroxy-2-oxopentyl)-amino-4-oxopyrimidine -> 6-[(1S,2R)-1,2-dihydroxy-3-triphosphooxypropyl]-7,8-dihydropterin + H2O  (nucleus)
   Genes: GCH1
   Evidence: PMID 10727395 Closed in the default model.

25. MAR04835, EC 3.5.4.16
   2,5-diamino-6-(5-triphosphoryl-3,4-trihydroxy-2-oxopentyl)-amino-4-oxopyrimidine -> 2,5-diaminopyrimidine nucleoside triphosphate  (cytosol)
   Genes: GCH1
   Evidence: PMID 10727395 Closed in the default model.

26. MAR04836, EC 3.5.4.16
   2,5-diamino-6-(5-triphosphoryl-3,4-trihydroxy-2-oxopentyl)-amino-4-oxopyrimidine -> 2,5-diaminopyrimidine nucleoside triphosphate  (nucleus)
   Genes: GCH1
   Evidence: PMID 10727395 Closed in the default model.

27. MAR08538, EC 4.2.1.96
   4alpha-hydroxytetrahydrobiopterin -> dihydrobiopterin + H2O  (cytosol)
   Genes: PCBD2 or PCBD1

Genes: GCH1, PTS, SPR, QDPR, PCBD2, PCBD1, ALPL, ALPP, ALPG, ALPI, TPH1, TPH2

Subsystem: Biopterin metabolism